One subsystem of P3_A3 (Mvgnu/glyclact), a genome-scale metabolic model of an organism or community that the file does not name: 4 reactions and 2 genes.
The model file names no subsystems; reactions are grouped by the subsystem or pathway that their identifiers have in BiGG, VMH, KEGG or MetaCyc, so a group may be only a fragment of its pathway.

1. Dihydropyrimidinase (dihydrothymine), EC 3.5.2.2
   5,6-Dihydrothymine + H2O → 3-Ureidoisobutyrate + H+  (cytosol)
   Genes: AGLDBDBL_01175
   Rhea 37335, 37336; MetaNetX MNXR97433

2. Dihydrouracil dehydrogenase (NADP), EC 1.3.1.2
   5,6-dihydrouracil + NADP+ ⇌ H+ + NADPH + Uracil  (cytosol)
   Rhea 18093, 18094; KEGG R00978; MetaNetX MNXR97814

3. Dihydrothymin dehydrogenase (NADP), EC 1.3.1.2
   5,6-Dihydrothymine + NADP+ ⇌ H+ + NADPH + Thymine  (cytosol)
   MetaNetX MNXR97815

4. B-ureidopropionase, EC 3.5.1.6
   N-Carbamoyl-beta-alanine + H2O + 2 H+ → Beta-Alanine + CO2 + Ammonium  (cytosol)
   Genes: AGLDBDBL_02667
   Rhea 11184, 11185; KEGG R00905; MetaNetX MNXR96347

Subsystem: Pyrimidine catabolism